Organism: Rattus norvegicus
Category: Metabolic

Description:
A triglyceride (TG, triacylglycerol, TAG, or triacylglyceride) is an ester derived from glycerol and three fatty acids. Triglycerides are the main constituents of body fat in humans and other animals, as well as vegetable fat. They are also present in the blood to enable the bidirectional transference of adipose fat and blood glucose from the liver, and are a major component of human skin oils (Wikipedia). De novo biosynthesis of triglycerides is also known as the phosphatidic acid pathway, and it is mainly associated with the liver and adipose tissue. All membrane-localized enzymes are coloured dark green in the image. First, dihydroxyacetone phosphate (or glycerone phosphate) from glycolysis is used by the cytosolic enzyme glycerol-3-phosphate dehydrogenase [NAD(+)] to synthesize sn-glycerol 3-phosphate. Second, the mitochondrial outer membrane enzyme glycerol-3-phosphate acyltransferase esterifies an acyl-group to the sn-1 position of sn-glycerol 3-phosphate to form 1-acyl-sn-glycerol 3-phosphate (lysophosphatidic acid or LPA). The next three steps are localized to the endoplasmic reticulum membrane. The enzyme 1-acyl-sn-glycerol-3-phosphate acyltransferase converts LPA into phosphatidic acid (1,2-diacyl-sn-glycerol 3-phosphate) by esterifying an acyl-group to the sn-2 position of the glycerol backbone. Next, magnesium-dependent phosphatidate phosphatase catalyzes the conversion of phosphatidic acid into diacylglycerol. Last, the enzyme diacylglycerol O-acyltransferase synthesizes triacylglycerol from diacylglycerol and a fatty acyl-CoA.

Proteins:
Glycerol-3-phosphate dehydrogenase [NAD(+)] (Gpd1l, D3ZAP9); Glycerol-3-phosphate acyltransferase 2, mitochondrial (Gpat2, D3ZI76); 1-acylglycerol-3-phosphate O-acyltransferase 1; Lipin 2; Diacylglycerol O-acyltransferase 1 (Dgat1, Q9ERM3)

Metabolites:
Coenzyme A; DG(21:0/16:0/0:0); Dihydroxyacetone phosphate; Docosanoyl-CoA; Glycerol 3-phosphate; Heneicosanoyl-CoA; Hydrogen Ion; LPA(21:0/0:0); NAD; NADH; PA(21:0/16:0); Palmityl-CoA; Phosphate; TG(21:0/16:0/22:0); Water

Steps:
1. NADH + Dihydroxyacetone phosphate + Hydrogen Ion => NAD + Glycerol 3-phosphate; catalysed by Glycerol-3-phosphate dehydrogenase [NAD(+)], cytoplasmic (Gpd1l)
2. Heneicosanoyl-CoA + Glycerol 3-phosphate => Coenzyme A + LPA(21:0/0:0); catalysed by Glycerol-3-phosphate acyltransferase 2, mitochondrial (Gpat2)
3. Transport: LPA(21:0/0:0) [Mitochondrial Outer Membrane] => LPA(21:0/0:0) [Endoplasmic Reticulum Membrane]
4. LPA(21:0/0:0) + Palmityl-CoA => Coenzyme A + PA(21:0/16:0); catalysed by 1-acylglycerol-3-phosphate O-acyltransferase 1
5. Water + PA(21:0/16:0) => DG(21:0/16:0/0:0) + Phosphate; catalysed by Lipin 2
6. DG(21:0/16:0/0:0) + Docosanoyl-CoA => Coenzyme A + TG(21:0/16:0/22:0); catalysed by Diacylglycerol O-acyltransferase (Dgat1)

Linked pathways:
Glycolysis via Dihydroxyacetone phosphate

Pathway: De Novo Triacylglycerol Biosynthesis TG(21:0/16:0/22:0) (SMP0104688, PW105729)